A KEGG organism pathway
Organism: Camellia sinensis (tea plant) (Eukaryotes > Plants > Eudicots > Tea family) (part 8 of 14)
The steps and any description are KEGG's general ones. This genome's genes are matched to them by orthology.

Further reactions:
  Heparan sulfate <=> (GlcA)2 (GlcN)1 (GlcNAc)1 (LIdoA)1 (S)4. Heparan sulfate + H2O <=> Heparan sulfate + G13034 (R07811, EC 3.2.1.166). Catalysed by heparanase: 114278227, 114284424, 114285617, 114305380, 114309939, 114309940, 114310467.
  (GlcA)2 (GlcN)1 (GlcNAc)1 (S)2 <=> (GlcA)2 (GlcNAc)2 (S)2. Acetyl-CoA + G13037 <=> CoA + G13038 (R07815, EC 2.3.1.78). Catalysed by heparan-alpha-glucosaminide N-acetyltransferase: 114262783, 114270739, 114284967.
  (GlcA)2 (GlcNAc)2 (S)2 <=> (GlcA)2 (GlcNAc)1 (S)2. G13038 + H2O <=> G13039 + N-Acetyl-D-glucosamine (R07816, EC 3.2.1.50). Catalysed by alpha-N-acetylglucosaminidase: 114290714, CYL1 (114296188).
  5-Carboxy-2-pentenoyl-CoA <=> (3S)-3-Hydroxyadipyl-CoA. 5-Carboxy-2-pentenoyl-CoA + H2O <=> (3S)-3-Hydroxyadipyl-CoA (R06942, EC 4.2.1.17). Catalysed by enoyl-CoA hydratase: 114260254, ECHIA.
  (3S)-3-Hydroxyadipyl-CoA <=> 3-Oxoadipyl-CoA. (3S)-3-Hydroxyadipyl-CoA + NAD+ <=> 3-Oxoadipyl-CoA + NADH + H+ (R06941, EC 1.1.1.157). Catalysed by 3-hydroxybutyryl-CoA dehydrogenase: 114279189.
  3,4-Dihydroxy-L-phenylalanine <=> 4,5-seco-Dopa. 3,4-Dihydroxy-L-phenylalanine + Oxygen <=> 4,5-seco-Dopa (R08836, EC 1.13.11.-). Catalysed by 4,5-DOPA dioxygenase extradiol: 114263879.
  (2S,3R)-3-Hydroxybutane-1,2,3-tricarboxylate <=> Succinate. (2S,3R)-3-Hydroxybutane-1,2,3-tricarboxylate <=> Pyruvate + Succinate (R00409, EC 4.1.3.30). Catalysed by isocitrate/methylisocitrate lyase: ICL.
  Oxaloacetate <=> Phosphoenolpyruvate. ATP + Oxaloacetate <=> ADP + Phosphoenolpyruvate + CO2 (R00341, EC 4.1.1.49). Catalysed by phosphoenolpyruvate carboxykinase (ATP): 114277188, 114323464.
  N-Acetyl-L-citrulline <=> L-Citrulline. N-Acetyl-L-citrulline + H2O <=> Acetate + L-Citrulline (R09107, EC 3.5.1.16). Catalysed by acetylornithine deacetylase: 114277735.
  Indoleglycerol phosphate <=> Indole. Indoleglycerol phosphate <=> Indole + D-Glyceraldehyde 3-phosphate (R02340, EC 4.2.1.20). Catalysed by tryptophan synthase alpha chain: 114278391; tryptophan synthase beta chain: 114257089, 114268516, 114321678, 114321705, 114321716, 114321727; tryptophan synthase beta chain: TSBTYPE2.
  Acetate <=> Acetyl-CoA. ATP + Acetate + CoA <=> AMP + Diphosphate + Acetyl-CoA (R00235, EC 6.2.1.1). Catalysed by acetyl-CoA synthetase: 114280129, ACS (114318853); acetate/butyrate---CoA ligase: 114269396, 114292547.
  Formate + Tetrahydrofolate <=> 10-Formyltetrahydrofolate. Tetrahydrofolate + Formate + ATP <=> ADP + Orthophosphate + 10-Formyltetrahydrofolate (R00943, EC 6.3.4.3). Catalysed by formate--tetrahydrofolate ligase: THFS (114282934).
  5,10-Methylenetetrahydrofolate <=> 5-Methyltetrahydrofolate. 5-Methyltetrahydrofolate + NAD+ <=> 5,10-Methylenetetrahydrofolate + NADH + H+ (R07168, EC 1.5.1.54). Catalysed by methylenetetrahydrofolate reductase (NADH): 114286270, 114311310.
  2-Oxo-3-hydroxy-4-phosphobutanoate <=> O-Phospho-4-hydroxy-L-threonine. O-Phospho-4-hydroxy-L-threonine + 2-Oxoglutarate <=> 2-Oxo-3-hydroxy-4-phosphobutanoate + L-Glutamate (R05085, EC 2.6.1.52). Catalysed by phosphoserine aminotransferase: 114308277.
  Pyridoxine phosphate <=> Pyridoxal phosphate. Pyridoxine phosphate + Oxygen <=> Hydrogen peroxide + Pyridoxal phosphate (R00278, EC 1.4.3.5). Catalysed by pyridoxamine 5'-phosphate oxidase: 114314648.
  D-Glyceraldehyde 3-phosphate <=> 3-Phospho-D-glycerate. D-Glyceraldehyde 3-phosphate + NADP+ + H2O <=> 3-Phospho-D-glycerate + NADPH + H+ (R01058, EC 1.2.1.9). Catalysed by glyceraldehyde-3-phosphate dehydrogenase (NADP+): 114275069, 114290958.
  2-trans,6-trans-Farnesal <=> Farnesoic acid. 2-trans,6-trans-Farnesal + NAD+ + H2O <=> Farnesoic acid + NADH + H+ (R08146, EC 1.2.1.3). Catalysed by aldehyde dehydrogenase (NAD+): 114262334, ALDH22A1, ALDH3F1, 114265516, 114267533, 114280942, 114288457, 114290431, 114298736, 114318501.
  Carbamoyl phosphate <=> N-Carbamoyl-L-aspartate. Carbamoyl phosphate + L-Aspartate <=> Orthophosphate + N-Carbamoyl-L-aspartate (R01397, EC 2.1.3.2). Catalysed by aspartate carbamoyltransferase catalytic subunit: 114280105, 114281763, 114281764, 114282523, 114295596, 114308611.
  N-Carbamoyl-L-aspartate <=> (S)-Dihydroorotate. (S)-Dihydroorotate + H2O <=> N-Carbamoyl-L-aspartate (R01993, EC 3.5.2.3). Catalysed by dihydroorotase: 114259518, 114259519.
  (S)-Dihydroorotate <=> Orotate. (S)-Dihydroorotate + Quinone <=> Orotate + Hydroquinone (R01868, EC 1.3.5.2). Catalysed by dihydroorotate dehydrogenase: 114278558.
  Orotate + 5-Phospho-alpha-D-ribose 1-diphosphate <=> Orotidine 5'-phosphate. Orotidine 5'-phosphate + Diphosphate <=> Orotate + 5-Phospho-alpha-D-ribose 1-diphosphate (R01870, EC 2.4.2.10). Catalysed by uridine monophosphate synthetase: 114320359.
  Orotidine 5'-phosphate <=> UMP. Orotidine 5'-phosphate <=> UMP + CO2 (R00965, EC 4.1.1.23). Catalysed by uridine monophosphate synthetase: 114320359.
  Starch <=> Maltodextrin. Starch + n H2O <=> (n+1) Maltodextrin (R11261, EC 3.2.1.68). Catalysed by isoamylase: ISA1 (114280589), DBE1 (114290695).
  L-Threonine <=> 2-Oxobutanoate. L-Threonine <=> 2-Oxobutanoate + Ammonia (R00996, EC 4.3.1.19). Catalysed by threonine dehydratase: OMR1.
  L-Tyrosine <=> Tyramine. L-Tyrosine <=> Tyramine + CO2 (R00736, EC 4.1.1.28). Catalysed by aromatic-L-amino-acid/L-tryptophan decarboxylase: 114271054, 114306345, 114317494.
  (2R)-3-Sulfolactate <=> 3-Sulfopyruvate. (2R)-3-Sulfolactate + NAD+ <=> 3-Sulfopyruvate + NADH + H+ (R07136, EC 1.1.1.37). Catalysed by malate dehydrogenase: 114264061, 114274248, 114279597, 114279625, 114297464, 114318188; malate dehydrogenase: MMDH1, 114289779, 114291262, 114294559, 114298316, 114319347, 114319369, 114323322.
  O-Phospho-L-homoserine <=> L-Threonine. O-Phospho-L-homoserine + H2O <=> L-Threonine + Orthophosphate (R01466, EC 4.2.3.1). Catalysed by threonine synthase: 114270957, 114296639, 114316670.
  8-Amino-7-(carboxyamino)nonanoate <=> Dethiobiotin. 8-Amino-7-(carboxyamino)nonanoate + ATP <=> Dethiobiotin + ADP + Orthophosphate (R12934, EC 6.3.3.3). Catalysed by bifunctional dethiobiotin synthetase / spermidine---8-amino-7-oxononanoate transaminase: BIO1.
  Formononetin <=> 2'-Hydroxyformononetin. Formononetin + [Reduced NADPH---hemoprotein reductase] + Oxygen <=> 2'-Hydroxyformononetin + [Oxidized NADPH---hemoprotein reductase] + H2O (R06560, EC 1.14.14.89, 1.14.14.90). Catalysed by isoflavone/4'-methoxyisoflavone 2'-hydroxylase: 114256462, 114258440, 114258443, 114258460, 114266005, 114266006, 114278468, 114278477, 114286449, 114297578, 114297592, 114299362, 114300533, 114310199.
  N-Acetyl-alpha-D-galactosamine 1-phosphate <=> UDP-N-acetyl-D-galactosamine. UTP + N-Acetyl-alpha-D-galactosamine 1-phosphate <=> Diphosphate + UDP-N-acetyl-D-galactosamine (R10183, EC 2.7.7.83). Catalysed by UDP-N-acetylglucosamine/UDP-N-acetylgalactosamine diphosphorylase: 114261598.
  Testosterone <=> Dihydrotestosterone. Dihydrotestosterone + NADP+ <=> Testosterone + NADPH + H+ (R02497, EC 1.3.1.22). Catalysed by 3-oxo-5-alpha-steroid 4-dehydrogenase 3 / polyprenol reductase: 114303974, 114304018, 114319812.
  1D-myo-Inositol 1,3,4,5-tetrakisphosphate <=> 1D-myo-Inositol 1,3,4-trisphosphate. 1D-myo-Inositol 1,3,4,5-tetrakisphosphate + H2O <=> 1D-myo-Inositol 1,3,4-trisphosphate + Orthophosphate (R03430, EC 3.1.3.56). Catalysed by type I inositol polyphosphate 5-phosphatase IP5P1/2: IP5PII (114279494), 114308503, 114316147.
  1D-myo-Inositol 1,3,4-trisphosphate <=> D-myo-Inositol 3,4-bisphosphate. 1D-myo-Inositol 1,3,4-trisphosphate + H2O <=> D-myo-Inositol 3,4-bisphosphate + Orthophosphate (R03427, EC 3.1.3.57). Catalysed by 3'(2'), 5'-bisphosphate nucleotidase / inositol polyphosphate 1-phosphatase: SAL1 (114310174).
  1D-myo-Inositol 3-phosphate <=> myo-Inositol. 1D-myo-Inositol 3-phosphate + H2O <=> myo-Inositol + Orthophosphate (R01187, EC 3.1.3.25). Catalysed by myo-inositol-1(or 4)-monophosphatase: 114265887, 114279330, 114282799, 114298291, 114302688, 114308182; inositol-phosphate phosphatase / L-galactose 1-phosphate phosphatase: VTC4, 114309059; inositol-phosphate phosphatase / L-galactose 1-phosphate phosphatase / histidinol-phosphatase: IMPL2.
  L-Arginine <=> Agmatine. L-Arginine <=> Agmatine + CO2 (R00566, EC 4.1.1.19). Catalysed by arginine decarboxylase: ADC1 (114303664), 114319809.
  N4-Acetylaminobutanal <=> 4-Acetamidobutanoate. N4-Acetylaminobutanal + NAD+ + H2O <=> 4-Acetamidobutanoate + NADH + H+ (R05050, EC 1.2.1.3). Catalysed by aldehyde dehydrogenase (NAD+): 114262334, ALDH22A1, ALDH3F1, 114265516, 114267533, 114280942, 114288457, 114290431, 114298736, 114318501; aldehyde dehydrogenase family 7 member A1: ALDH7B4.
  5-Hydroxy-L-tryptophan <=> Serotonin. 5-Hydroxy-L-tryptophan <=> Serotonin + CO2 (R02701, EC 4.1.1.28). Catalysed by aromatic-L-amino-acid/L-tryptophan decarboxylase: 114271054, 114306345, 114317494.
  3,4-Dihydroxy-L-phenylalanine <=> Dopamine. 3,4-Dihydroxy-L-phenylalanine <=> Dopamine + CO2 (R02080, EC 4.1.1.28). Catalysed by aromatic-L-amino-acid/L-tryptophan decarboxylase: 114271054, 114306345, 114317494.
  Adenylyl sulfate <=> 3'-Phosphoadenylyl sulfate. ATP + Adenylyl sulfate <=> ADP + 3'-Phosphoadenylyl sulfate (R00509, EC 2.7.1.25). Catalysed by adenylylsulfate kinase: 114306667, 114312211; 3'-phosphoadenosine 5'-phosphosulfate synthase: 114302296, 114306255, 114316471.
  2,5-Dioxopentanoate <=> 2-Oxoglutarate. 2,5-Dioxopentanoate + NADP+ + H2O <=> 2-Oxoglutarate + NADPH + H+ (R00264, EC 1.2.1.3). Catalysed by aldehyde dehydrogenase (NAD+): 114262334, ALDH22A1, ALDH3F1, 114265516, 114267533, 114280942, 114288457, 114290431, 114298736, 114318501.
  GMP <=> Guanosine. GMP + H2O <=> Guanosine + Orthophosphate (R01227, EC 3.1.3.5). Catalysed by 5'/3'-nucleotidase: 114262119, 114316169, 114317088.
  Canthaxanthin <=> Phoenicoxanthin. Canthaxanthin + 2 Reduced ferredoxin + H+ + Oxygen <=> Phoenicoxanthin + 2 Oxidized ferredoxin + H2O (R07568, EC 1.14.15.24). Catalysed by beta-carotene 3-hydroxylase: 114310406.
  Phoenicoxanthin <=> Astaxanthin. Phoenicoxanthin + 2 Reduced ferredoxin + H+ + Oxygen <=> Astaxanthin + 2 Oxidized ferredoxin + H2O (R07572, EC 1.14.15.24). Catalysed by beta-carotene 3-hydroxylase: 114310406.
  L-Arogenate <=> L-Tyrosine. L-Arogenate + NADP+ <=> L-Tyrosine + CO2 + NADPH + H+ (R00733, EC 1.3.1.78). Catalysed by arogenate dehydrogenase (NADP+), plant: 114293661, 114309941.
  alpha-D-Glucose 6-phosphate <=> D-Glucose 1-phosphate. D-Glucose 1-phosphate <=> alpha-D-Glucose 6-phosphate (R00959, EC 5.4.2.2). Catalysed by phosphoglucomutase: 114264654, PGM, 114318576.
  Phosphatidyl-N-methylethanolamine <=> Phosphatidyl-N-dimethylethanolamine. S-Adenosyl-L-methionine + Phosphatidyl-N-methylethanolamine <=> S-Adenosyl-L-homocysteine + Phosphatidyl-N-dimethylethanolamine (R03424, EC 2.1.1.71). Catalysed by phosphatidyl-N-methylethanolamine N-methyltransferase: PLMT (114323890).
  Phosphatidyl-N-dimethylethanolamine <=> Phosphatidylcholine. S-Adenosyl-L-methionine + Phosphatidyl-N-dimethylethanolamine <=> S-Adenosyl-L-homocysteine + Phosphatidylcholine (R01320, EC 2.1.1.71). Catalysed by phosphatidyl-N-methylethanolamine N-methyltransferase: PLMT.
  L-Glutamate 5-semialdehyde <=> L-Glutamate. L-Glutamate 5-semialdehyde + NADP+ + H2O <=> L-Glutamate + NADPH + H+ (R13148, EC 1.2.1.88). Catalysed by 1-pyrroline-5-carboxylate dehydrogenase: ALDH12A1 (114318330).
  N-Acetyl-D-glucosamine <=> N-Acetyl-D-glucosamine 6-phosphate. ATP + N-Acetyl-D-glucosamine <=> ADP + N-Acetyl-D-glucosamine 6-phosphate (R01201, EC 2.7.1.59). Catalysed by N-acetylglucosamine kinase: 114298452, 114304922.
  D-Mannose <=> D-Mannose 6-phosphate. ATP + D-Mannose <=> ADP + D-Mannose 6-phosphate (R01326, EC 2.7.1.1). Catalysed by hexokinase: 114267786, HKL3, 114293190, 114306807, HXK3.
  Lactosylceramide <=> Globotriaosylceramide. UDP-D-galactose + Lactosylceramide <=> UDP + Globotriaosylceramide (R05960, EC 2.4.1.228). Catalysed by lactosylceramide 4-alpha-galactosyltransferase: 114277353, 114287504, 114322533.
  GDP-4-dehydro-6-deoxy-D-mannose <=> GDP-L-fucose. GDP-L-fucose + NADP+ <=> GDP-4-dehydro-6-deoxy-D-mannose + NADPH + H+ (R05692, EC 1.1.1.271). Catalysed by GDP-L-fucose synthase: 114269756.
  UDP-glucuronate <=> UDP-D-galacturonate (R01385, EC 5.1.3.6). Catalysed by UDP-glucuronate 4-epimerase: 114262045, 114298289, GAE1 (114307108), 114307402, 114321044, 114323691.
  Hexadecanoic acid <=> Palmitoyl-CoA. ATP + Hexadecanoic acid + CoA <=> AMP + Palmitoyl-CoA + Diphosphate (R01280, EC 6.2.1.3). Catalysed by long-chain-fatty-acid---CoA ligase: 114257586, 114261132, 114261133, 114261326, 114268372, 114274576, 114282933, 114283670, LACS9 (114289604), 114304446, 114307730, 114310721, 114313301, 114317946, LACS8 (114319100), 114324092.
  Ubiquinone + NADH + H+ => Ubiquinol + NAD+. Ubiquinone + NADH + H+ + 4 H+ <=> Ubiquinol + NAD+ + 4 H+ (R11945, EC 7.1.1.2). Catalysed by NADH-ubiquinone oxidoreductase chain 1: nad1 (40867580); NADH-ubiquinone oxidoreductase chain 2: nad2 (40867533); NADH-ubiquinone oxidoreductase chain 3: nad3 (40867539); NADH-ubiquinone oxidoreductase chain 4: nad4 (40867558); NADH-ubiquinone oxidoreductase chain 4L: nad4l (40867546); NADH-ubiquinone oxidoreductase chain 5: nad5 (40867581); NADH-ubiquinone oxidoreductase chain 6: nad6 (40867579); NADH dehydrogenase (ubiquinone) Fe-S protein 1: EMB1467 (114310250); NADH dehydrogenase (ubiquinone) Fe-S protein 7: 114257869, 114278497, 114305833, 114310507, 114317417; NADH dehydrogenase (ubiquinone) Fe-S protein 8: 114304317; NADH dehydrogenase (ubiquinone) flavoprotein 1: 114310333, 114311457; NADH dehydrogenase (ubiquinone) flavoprotein 2: 114278389; NAD(P)H-quinone oxidoreductase subunit 1: ndhA (14412494); NAD(P)H-quinone oxidoreductase subunit 2: ndhB (14412473), ndhB (14412509); NAD(P)H-quinone oxidoreductase subunit 3: ndhC (14412426); NAD(P)H-quinone oxidoreductase subunit 4: 114266672, 114272808, ndhD (14412489); NAD(P)H-quinone oxidoreductase subunit 4L: ndhE (14412491); NAD(P)H-quinone oxidoreductase subunit 5: ndhF (14412485); NAD(P)H-quinone oxidoreductase subunit 6: ndhG (14412492); NAD(P)H-quinone oxidoreductase subunit H: ndhH (14412495); NAD(P)H-quinone oxidoreductase subunit I: ndhI (14412493); NAD(P)H-quinone oxidoreductase subunit J: ndhJ (14412424); NAD(P)H-quinone oxidoreductase subunit K: 114300643, ndhK (14412425).
  Ubiquinone + Succinate <=> Ubiquinol + Fumarate (R13223, EC 1.3.5.1). Catalysed by succinate dehydrogenase (ubiquinone) flavoprotein subunit: 114274958, 114315156; succinate dehydrogenase (ubiquinone) iron-sulfur subunit: 114274279, 114320040.
  D-Ribose 5-phosphate <=> 5-Phospho-alpha-D-ribose 1-diphosphate. ATP + D-Ribose 5-phosphate <=> AMP + 5-Phospho-alpha-D-ribose 1-diphosphate (R01049, EC 2.7.6.1). Catalysed by ribose-phosphate pyrophosphokinase: 114279491, 114295204, 114308504, 114308505.
  (Glc)3 (GlcNAc)2 (Man)9 (PP-Dol)1 + Protein asparagine <=> Dolichyl diphosphate + (Glc)3 (GlcNAc)2 (Man)9 (Asn)1. Protein asparagine + G00008 <=> Dolichyl diphosphate + G00009 (R05976, EC 2.4.99.18). Catalysed by dolichyl-diphosphooligosaccharide---protein glycosyltransferase subunit 4: 114255896, 114262194, 114272127, 114305038, 114314715; dolichyl-diphosphooligosaccharide---protein glycosyltransferase: STT3B (114270421), 114277455, 114295107; dolichyl-diphosphooligosaccharide---protein glycosyltransferase subunit 1 (ribophorin I): 114308155, 114313823; dolichyl-diphosphooligosaccharide---protein glycosyltransferase subunit 2 (ribophorin II): 114268575, 114302911, 114303629; dolichyl-diphosphooligosaccharide---protein glycosyltransferase subunit DAD1/OST2: ATDAD1 (114260973), 114270294; dolichyl-diphosphooligosaccharide---protein glycosyltransferase subunit DDOST/WBP1: 114279216, DGL1 (114281223), 114289812, 114309307.
  ADP + Orthophosphate <=> ATP + H2O. ATP + H2O <=> ADP + Orthophosphate (R00086, EC 3.6.1.15, 3.6.1.5). Catalysed by apyrase: 114270951, 114270952, 114275523, 114279892, 114314782; nucleoside-triphosphatase: 114308266; apyrase: 114258276.
  Plastoquinol + Oxidized plastocyanin => Plastoquinone + Reduced plastocyanin. Plastoquinol + 2 Oxidized plastocyanin + 2 H+ <=> Plastoquinone + 2 Reduced plastocyanin + 4 H+ (R03817, EC 7.1.1.6). Catalysed by cytochrome b6-f complex iron-sulfur subunit: PETC (114288646).
  Plastoquinone + H2O => Plastoquinol + Oxygen. 2 H2O + 2 Plastoquinone + 4 hn <=> Oxygen + 2 Plastoquinol (R09503, EC 1.10.3.9). Catalysed by photosystem II P680 reaction center D1 protein: psbA (14412515); photosystem II P680 reaction center D2 protein: 114256778, 114312078, psbD (14412409).
  Reduced plastocyanin + Oxidized ferredoxin => Oxidized plastocyanin + Reduced ferredoxin. Reduced plastocyanin + Oxidized ferredoxin + hn <=> Oxidized plastocyanin + Reduced ferredoxin (R09542, EC 1.97.1.12). Catalysed by photosystem I P700 chlorophyll a apoprotein A1: psaA (14412417); photosystem I P700 chlorophyll a apoprotein A2: psaB (14412416); photosystem I iron-sulfur center: psaC (14412490).
  D-Ribose 5-phosphate + D-Glyceraldehyde 3-phosphate + L-Glutamine <=> Pyridoxal phosphate. D-Ribose 5-phosphate + D-Glyceraldehyde 3-phosphate + L-Glutamine <=> Pyridoxal phosphate + L-Glutamate + 3 H2O + Orthophosphate (R10089, EC 4.3.3.6). Catalysed by pyridoxal 5'-phosphate synthase pdxS subunit: RSR4 (114283830), 114296850, PDX1.2 (114308650), 114318586; pyridoxal 5'-phosphate synthase pdxT subunit: PDX2 (114308164).
  L-Lysine <=> N6-(L-1,3-Dicarboxypropyl)-L-lysine. N6-(L-1,3-Dicarboxypropyl)-L-lysine + NADP+ + H2O <=> L-Lysine + 2-Oxoglutarate + NADPH + H+ (R00716, EC 1.5.1.8). Catalysed by alpha-aminoadipic semialdehyde synthase: 114261914.
  N6-(L-1,3-Dicarboxypropyl)-L-lysine <=> L-2-Aminoadipate 6-semialdehyde. N6-(L-1,3-Dicarboxypropyl)-L-lysine + NAD+ + H2O <=> L-Glutamate + L-2-Aminoadipate 6-semialdehyde + NADH + H+ (R02313, EC 1.5.1.9). Catalysed by alpha-aminoadipic semialdehyde synthase: 114261914.
  L-2-Aminoadipate 6-semialdehyde <=> L-2-Aminoadipate. L-2-Aminoadipate 6-semialdehyde + NAD+ + H2O <=> L-2-Aminoadipate + NADH + H+ (R03102, EC 1.2.1.31). Catalysed by aldehyde dehydrogenase family 7 member A1: ALDH7B4.
  L-2-Aminoadipate 6-semialdehyde <=> L-2-Aminoadipate. L-2-Aminoadipate 6-semialdehyde + NADP+ + H2O <=> L-2-Aminoadipate + NADPH + H+ (R03103, EC 1.2.1.31). Catalysed by aldehyde dehydrogenase family 7 member A1: ALDH7B4.
  2-Oxoadipate <=> Glutaryl-CoA. 2-Oxoadipate + CoA + NAD+ <=> Glutaryl-CoA + CO2 + NADH + H+ (R01933, EC 1.2.1.-). Catalysed by dihydrolipoyl dehydrogenase: 114258636, 114277661, 114291759; 2-oxoglutarate dehydrogenase E2 component (dihydrolipoamide succinyltransferase): 114261644, 114278062, 114294075, 114308596.
  Malonyl-[acyl-carrier protein] + Hexadecanoyl-[acp] <=> 3-Oxostearoyl-[acp]. Hexadecanoyl-[acp] + Malonyl-[acyl-carrier protein] <=> 3-Oxostearoyl-[acp] + Acyl-carrier protein + CO2 (R07762, EC 2.3.1.179). Catalysed by 3-oxoacyl-[acyl-carrier-protein] synthase II: 114258336, FAB1, 114278093, 114280982, 114283210, 114287203, 114300910, 114321987.
  3-Oxostearoyl-[acp] <=> (3R)-3-Hydroxyoctadecanoyl-[acyl-carrier protein]. 3-Oxostearoyl-[acp] + NADPH + H+ <=> (3R)-3-Hydroxyoctadecanoyl-[acyl-carrier protein] + NADP+ (R07763, EC 1.1.1.100). Catalysed by 3-oxoacyl-[acyl-carrier protein] reductase: 114280747, 114294360, 114294371, 114298156, 114300386, 114309736, 114309738, 114311440, 114316110.
  (3R)-3-Hydroxyoctadecanoyl-[acyl-carrier protein] <=> (2E)-Octadecenoyl-[acp]. (3R)-3-Hydroxyoctadecanoyl-[acyl-carrier protein] <=> (2E)-Octadecenoyl-[acp] + H2O (R07764, EC 2.3.1.-, 4.2.1.-). Catalysed by 3-hydroxyacyl-[acyl-carrier-protein] dehydratase: 114283191, 114319651, 114319655.
  (2E)-Octadecenoyl-[acp] <=> Octadecanoyl-[acyl-carrier protein]. (2E)-Octadecenoyl-[acp] + NADH + H+ <=> Octadecanoyl-[acyl-carrier protein] + NAD+ (R07765, EC 1.3.1.9). Catalysed by enoyl-[acyl-carrier protein] reductase I: 114282302, 114313857.
  Octadecanoyl-[acyl-carrier protein] <=> Octadecanoic acid. Octadecanoyl-[acyl-carrier protein] + H2O <=> Acyl-carrier protein + Octadecanoic acid (R08163, EC 3.1.2.14). Catalysed by fatty acyl-ACP thioesterase A: FATA (114281641).
  Octanoyl-[acp] <=> Octanoic acid. Octanoyl-[acp] + H2O <=> Acyl-carrier protein + Octanoic acid (R08157, EC 3.1.2.21). Catalysed by fatty acyl-ACP thioesterase B: 114264135, 114292046, 114322109.
  Decanoyl-[acp] <=> Decanoic acid. Decanoyl-[acp] + H2O <=> Acyl-carrier protein + Decanoic acid (R08158, EC 3.1.2.21). Catalysed by fatty acyl-ACP thioesterase B: 114264135, 114292046, 114322109.
  Tetradecanoyl-[acp] <=> Tetradecanoic acid. Tetradecanoyl-[acp] + H2O <=> Acyl-carrier protein + Tetradecanoic acid (R08159, EC 3.1.2.14). Catalysed by fatty acyl-ACP thioesterase B: 114264135, 114292046, 114322109.
  Hexadecanoyl-[acp] <=> Hexadecanoic acid. Hexadecanoyl-[acp] + H2O <=> Acyl-carrier protein + Hexadecanoic acid (R01706, EC 3.1.2.14). Catalysed by fatty acyl-ACP thioesterase B: 114264135, 114292046, 114322109.
  Hexadecanoic acid <=> Palmitoyl-CoA. Palmitoyl-CoA + H2O <=> CoA + Hexadecanoic acid (R01274, EC 3.1.2.2, 3.1.2.22). Catalysed by acyl-coenzyme A thioesterase 1/2/4: 114294903; palmitoyl-protein thioesterase: 114283815, 114307089, 114311717, 114313727, 114319624.
  Palmitoyl-CoA + Retinol <=> CoA + Retinyl palmitate (R02367, EC 2.3.1.76). Catalysed by diacylglycerol O-acyltransferase 1: 114276617.
  Retinol <=> Retinal. Retinol + NAD+ <=> Retinal + NADH + H+ (R02124, EC 1.1.1.1). Catalysed by alcohol dehydrogenase: 114258551, 114262092; S-(hydroxymethyl)glutathione dehydrogenase / alcohol dehydrogenase: 114283874, 114284466, 114284467, 114291207, HOT5 (114314170), 114315238, 114321934, 114323353.
  Links beta-Carotene and Zeaxanthin. beta-Carotene + 4 Reduced ferredoxin + 2 H+ + 2 Oxygen <=> Zeaxanthin + 4 Oxidized ferredoxin + 2 H2O (R09747, EC 1.14.15.24). Catalysed by beta-carotene 3-hydroxylase: 114310406.
  Links Retinol and Retinyl ester. Acyl-CoA + Retinol <=> CoA + Retinyl ester (R02366, EC 2.3.1.76). Catalysed by diacylglycerol O-acyltransferase 1: 114276617.
  11-cis-Retinol <=> 11-cis-Retinyl palmitate. Palmitoyl-CoA + 11-cis-Retinol <=> CoA + 11-cis-Retinyl palmitate (R08381, EC 2.3.1.76). Catalysed by diacylglycerol O-acyltransferase 1: 114276617.
  Retinol <=> Retinal. Retinol + NADP+ <=> Retinal + NADPH + H+ (R08379, EC 1.1.1.300, 1.1.1.-). Catalysed by dehydrogenase/reductase SDR family member 4: 114305075, IBR1 (114308144).
  Hexadecanoic acid <=> 16-Hydroxypalmitate. Hexadecanoic acid + [Reduced NADPH---hemoprotein reductase] + Oxygen <=> 16-Hydroxypalmitate + [Oxidized NADPH---hemoprotein reductase] + H2O (R09451, EC 1.14.14.80, 1.14.-.-). Catalysed by fatty acid omega-hydroxylase: 114257372, 114283135; long-chain fatty acid omega-monooxygenase: CYP704B1 (114287216).
  CoA <=> Acyl-carrier protein. CoA + Apo-[acyl-carrier protein] <=> Adenosine 3',5'-bisphosphate + Acyl-carrier protein (R01625, EC 2.7.8.-). Catalysed by 4'-phosphopantetheinyl transferase: 114283024, 114285200.
  Pantetheine 4'-phosphate <=> Dephospho-CoA. Dephospho-CoA + H2O <=> Pantetheine 4'-phosphate + AMP (R03036, EC 3.6.1.9). Catalysed by ectonucleotide pyrophosphatase/phosphodiesterase family member 1/3: 114289480, 114290471.
  Hexadecanoyl-[acp] <=> Hexadecenoyl-[acyl-carrier protein]. Hexadecanoyl-[acp] + 2 Reduced ferredoxin + Oxygen + 2 H+ <=> Hexadecenoyl-[acyl-carrier protein] + 2 Oxidized ferredoxin + 2 H2O (R08161, EC 1.14.19.2). Catalysed by acyl-[acyl-carrier protein] desaturase: 114265911, 114265912, 114265914, 114265937, 114265938, 114267264, 114282632, 114287091, FTM1 (114292502), 114309232.
  Hexadecenoyl-[acyl-carrier protein] <=> (9Z)-Hexadecenoic acid. Hexadecenoyl-[acyl-carrier protein] + H2O <=> Acyl-carrier protein + (9Z)-Hexadecenoic acid (R08162, EC 3.1.2.14). Catalysed by fatty acyl-ACP thioesterase A: FATA.
  Acetyl-CoA <=> Malonyl-CoA. Malonyl-CoA <=> Acetyl-CoA + CO2 (R00233, EC 4.1.1.9). Catalysed by malonyl-CoA decarboxylase: 114258817.
  Malonyl-CoA <=> Very-long-chain 3-oxoacyl-CoA. Very-long-chain acyl-CoA + Malonyl-CoA <=> Very-long-chain 3-oxoacyl-CoA + CO2 + CoA (R10825, EC 2.3.1.199). Catalysed by 3-ketoacyl-CoA synthase: 114258495, 114258498, 114260727, 114261407, 114264924, KCS1 (114266452), 114268231, 114271000, 114273263, 114274810, 114274813, 114281901, 114284735, KCS3 (114288545), KCS10 (114293279), 114298049, 114298669, 114301904, 114308344, 114314320, 114320114, 114320930, 114321706, 114321707, 114323306, KCS20 (114323343).
  Acetoacetyl-CoA <=> (S)-3-Hydroxybutanoyl-CoA. (S)-3-Hydroxybutanoyl-CoA + NADP+ <=> Acetoacetyl-CoA + NADPH + H+ (R01976, EC 1.1.1.157). Catalysed by 3-hydroxybutyryl-CoA dehydrogenase: 114279189.
  beta-Sitosterol <=> Stigmasterol. beta-Sitosterol + NADPH + H+ + Oxygen <=> Stigmasterol + NADP+ + 2 H2O (R07489, EC 1.14.19.41). Catalysed by sterol 22-desaturase: 114313482.
  Episterol <=> 5,7,24(28)-Ergostatrienol. Episterol + 2 Ferrocytochrome b5 + Oxygen + 2 H+ <=> 5,7,24(28)-Ergostatrienol + 2 Ferricytochrome b5 + 2 H2O (R07505). Catalysed by Delta7-sterol 5-desaturase: 114261391, 114319972.
  24-Methylenecholesterol <=> 24-epi-Campesterol. 24-Methylenecholesterol + NADPH + H+ <=> 24-epi-Campesterol + NADP+ (R11096, EC 1.3.1.-). Catalysed by Delta24-sterol reductase: DWF1.
  24-epi-Campesterol <=> Brassicasterol. 24-epi-Campesterol + NADPH + H+ + Oxygen <=> Brassicasterol + NADP+ + 2 H2O (R11097, EC 1.14.19.41). Catalysed by sterol 22-desaturase: 114313482.
  Carnosine <=> beta-Alanyl-N(pi)-methyl-L-histidine. S-Adenosyl-L-methionine + Carnosine <=> S-Adenosyl-L-homocysteine + beta-Alanyl-N(pi)-methyl-L-histidine (R02144, EC 2.1.1.22). Catalysed by carnosine N-methyltransferase: 114284311.
  Methylmalonate <=> (R)-Methylmalonyl-CoA. Methylmalonate + CoA + ATP <=> (R)-Methylmalonyl-CoA + AMP + Diphosphate (R03383, EC 6.2.1.-). Catalysed by malonyl-CoA/methylmalonyl-CoA synthetase: AAE13 (114291250).
  Propanoyl-CoA <=> 2-Methylacetoacetyl-CoA. Propanoyl-CoA + Acetyl-CoA <=> CoA + 2-Methylacetoacetyl-CoA (R00927, EC 2.3.1.16). Catalysed by acetyl-CoA acyltransferase 1: 114270244, 114273746, 114282075, 114296765, 114311692.
  Propanoyl-CoA <=> Enzyme N6-(S-propyldihydrolipoyl)lysine. Propanoyl-CoA + Enzyme N6-(dihydrolipoyl)lysine <=> CoA + Enzyme N6-(S-propyldihydrolipoyl)lysine (R10998, EC 2.3.1.168). Catalysed by 2-oxoisovalerate dehydrogenase E2 component (dihydrolipoyl transacylase): BCE2.
  2,5-Dichloro-4-oxohex-2-enedioate <=> 2,5-Dichloro-carboxymethylenebut-2-en-4-olide. 2,5-Dichloro-carboxymethylenebut-2-en-4-olide + H2O <=> 2,5-Dichloro-4-oxohex-2-enedioate (R06835, EC 3.1.1.45). Catalysed by carboxymethylenebutenolidase: 114267044, 114267288, 114290369, 114301127, 114312619, 114320992.
  L-Glutamate <=> L-Glutamine. L-Glutamine + H2O <=> L-Glutamate + Ammonia (R00256, EC 6.3.5.5). Catalysed by carbamoyl-phosphate synthase large subunit: 114258116, 114262335.
  2-Oxoglutaramate <=> 2-Oxoglutarate. 2-Oxoglutaramate + H2O <=> 2-Oxoglutarate + Ammonia (R00269, EC 3.5.1.3). Catalysed by omega-amidase: 114276890, 114298617, 114305766, 114314042.
  2-Oxoglutarate <=> L-Glutamate. 2 L-Glutamate + NAD+ <=> L-Glutamine + 2-Oxoglutarate + NADH + H+ (R00093, EC 1.4.1.14). Catalysed by glutamate synthase (NADH): 114285508, 114310758.
  L-Glutamate <=> (S)-1-Pyrroline-5-carboxylate. (S)-1-Pyrroline-5-carboxylate + NAD+ + 2 H2O <=> L-Glutamate + NADH + H+ (R00707, EC 1.2.1.88). Catalysed by 1-pyrroline-5-carboxylate dehydrogenase: ALDH12A1.
  2-Oxoglutarate <=> L-Glutamate. L-Glutamate + NAD+ + H2O <=> 2-Oxoglutarate + Ammonia + NADH + H+ (R00243, EC 1.4.1.3). Catalysed by glutamate dehydrogenase (NAD(P)+): 114292754, 114292756, 114302347, GDH1, 114314260, 114319915.
  Glycine + 2-Oxoglutarate <=> Glyoxylate + L-Glutamate. Glycine + H2O + Oxygen <=> Glyoxylate + Ammonia + Hydrogen peroxide (R00366, EC 1.4.3.3). Catalysed by D-amino-acid oxidase: 114269952.
  Glyoxylate <=> Glycolate. Glycolate + NADP+ <=> Glyoxylate + NADPH + H+ (R00465, EC 1.1.1.79). Catalysed by glyoxylate/hydroxypyruvate reductase: 114270004, 114270005, 114270024, 114314980, 114314981, 114314982; glyoxylate/succinic semialdehyde reductase: 114296737, 114301920, GLYR2, GLYR1.
  (4R)-4-Hydroxy-2-oxoglutarate <=> L-erythro-4-Hydroxyglutamate. L-erythro-4-Hydroxyglutamate + 2-Oxoglutarate <=> (4R)-4-Hydroxy-2-oxoglutarate + L-Glutamate (R05052, EC 2.6.1.1). Catalysed by aspartate aminotransferase, chloroplastic: ASP5; aspartate aminotransferase, cytoplasmic: ASP3; aspartate aminotransferase, mitochondrial: ASP1, 114272362.
  L-erythro-4-Hydroxyglutamate <=> L-1-Pyrroline-3-hydroxy-5-carboxylate. L-1-Pyrroline-3-hydroxy-5-carboxylate + NAD+ + 2 H2O <=> L-erythro-4-Hydroxyglutamate + NADH + H+ (R04444, EC 1.2.1.88). Catalysed by 1-pyrroline-5-carboxylate dehydrogenase: ALDH12A1.
  L-erythro-4-Hydroxyglutamate <=> L-1-Pyrroline-3-hydroxy-5-carboxylate. L-1-Pyrroline-3-hydroxy-5-carboxylate + NADP+ + 2 H2O <=> L-erythro-4-Hydroxyglutamate + NADPH + H+ (R04445, EC 1.2.1.88). Catalysed by 1-pyrroline-5-carboxylate dehydrogenase: ALDH12A1.

The pathway described above: Metabolic pathways - Camellia sinensis (tea plant)
KEGG pathway csin01100
